AGORA2 Salmonella enterica subsp enterica serovar Agona str 43 E 09: Glycerophospholipid metabolism (part 1 of 2)
Organism: Salmonella enterica subsp enterica serovar Agona str 43 E 09
206 reactions and 68 genes.

reaction | equation | compartment | EC | gene rule | PMID
AAGPH: 2-Acyl-1-(1-alkenyl)-sn-glycero-3-phosphate hydrolase | 2-Acyl-1-(1-Alkenyl)-Sn-Glycero-3-Phosphate + Water <-> 1-Alkenyl-2-acylglycerol + 2 proton + hydrogenphosphate | cytosol | - | WP_000830109.1 | -
AAGCPT: CDPcholine:1-alkenyl-2-acylglycerol cholinephosphotransferase | 1-Alkenyl-2-acylglycerol + CDPcholine <-> Choline plasmalogen + CMP + proton | cytosol | - | WP_000040012.1 | -
AAGPT: 1-Alkyl-2-acylglycerol: choline phosphotransferase | 1-alkyl 2-acylglycerol + CDPcholine <-> 1-alkyl 2-acylglycerol 3-phosphocholine + CMP + Water + proton | cytosol | - | WP_000052221.1 | -
AGPAT: Acetyl-CoA:1-alkyl-sn-glycero-3-phosphate 2-O-acetyltransferase | 1-alkyl-sn-glycerol 3-phosphate(1-) + Acetyl-CoA + proton <-> 2-Acetyl-1-alkyl-sn-glycero-3-phosphate + Coenzyme A | cytosol | - | SA43_RS20705 or WP_001263885.1 | -
AIHPDCOATA: 14-methyl-hexa-decanoyl-ACP[acyl-carrier-protein] transferase | 14-methyl-hexa-decanoyl-ACP + Coenzyme A <-> acyl carrier protein + fa12coa,Anteiso-C17:0 CoA Anteisoheptadecanoyl-CoA | cytosol | 2.3.1.180 | SA43_RS21240 | -
2MBCOATA: 2-methylbutanoyl-CoA[acyl-carrier-protein] transferase | 2-methylbutanoyl-CoA(4-) + acyl carrier protein <-> 2-methylbutanoyl-ACP,2-methylbutyryl-ACP + Coenzyme A | cytosol | 2.3.1.180 | SA43_RS21240 | -
AIPDCOATA: 12-methyl-tetra-decanoyl-ACP[acyl-carrier-protein] transferase | 12-methyl-tetra-decanoyl-ACP + Coenzyme A <-> acyl carrier protein + fa4coa,Anteiso-C15:0 CoA Anteisopentadecanoyl-CoA | cytosol | 2.3.1.180 | SA43_RS21240 | -
IBCOATA: 2-methylpropionyl-CoA[acyl-carrier-protein] transferase | acyl carrier protein + isobutyryl-CoA(4-) <-> 2-methylpropionyl-ACP,isobutyryl-ACP + Coenzyme A | cytosol | 2.3.1.180 | SA43_RS21240 | -
IHDCOATA: 14-methyl-pentadecanoyl-ACP[acyl-carrier-protein] transferase | 14-methyl-pentadecanoyl-ACP + Coenzyme A <-> acyl carrier protein + fa6coa,Iso-C16:0 CoA Isohexadecanoyl-CoA | cytosol | 2.3.1.180 | SA43_RS21240 | -
IHPDCOATA: 15-methyl-hexa-decanoyl-ACP[acyl-carrier-protein] transferase | 15-methyl-hexa-decanoyl-ACP + Coenzyme A <-> acyl carrier protein + fa11coa, Iso-C17:0 CoA Isoheptadecanoyl-CoA | cytosol | 2.3.1.180 | SA43_RS21240 | -
IPDCOATA: 13-methyl-tetra-decanoyl-ACP[acyl-carrier-protein] transferase | 13-methyl-tetra-decanoyl-ACP + Coenzyme A <-> acyl carrier protein + fa3coa,Iso-C15:0 CoA Isopentadecanoyl-CoA | cytosol | 2.3.1.180 | SA43_RS21240 | -
ITDCOATA: 12-methyl-tridecanoyl-ACP[acyl-carrier-protein] transferase | 12-methyl-tridecanoyl-ACP + Coenzyme A <-> acyl carrier protein + fa1coa,Iso-C14:0 CoA Isotetradecanoyl-CoA | cytosol | 2.3.1.180 | SA43_RS21240 | -
IVCOATA: 3-methylbutanoyl-CoA[acyl-carrier-protein] transferase | acyl carrier protein + Isovaleryl-CoA <-> 3-methylbutanoyl-ACP,isovaleryl-ACP + Coenzyme A | cytosol | 2.3.1.180 | SA43_RS21240 | -
PMTCOATA: hexadecanoyl-ACP[acyl-carrier-protein] transferase | Coenzyme A + Palmitoyl-ACP (n-C16:0ACP) <-> acyl carrier protein + Palmitoyl-CoA (n-C16:0CoA) | cytosol | 2.3.1.180 | SA43_RS21240 | -
STCOATA: stearyl-ACP[acyl-carrier-protein] transferase | Coenzyme A + Octadecanoyl-ACP (n-C18:0ACP) <-> acyl carrier protein + Stearoyl-CoA (n-C18:0CoA) | cytosol | 2.3.1.180 | SA43_RS21240 | -
TDCOATA: tetradecanoyl-ACP[acyl-carrier-protein] transferase | Coenzyme A + Myristoyl-ACP (n-C14:0ACP) <-> acyl carrier protein + Tetradecanoyl-CoA (n-C14:0CoA) | cytosol | 2.3.1.180 | SA43_RS21240 | -
ACOAAGPAT140: myristoyl-1-acylglycerol-3-phosphate O-acyltransferase | 1-tetradecanoyl-sn-glycerol 3-phosphate + Tetradecanoyl-CoA (n-C14:0CoA) -> Coenzyme A + 1,2-ditetradecanoyl-sn-glycerol 3-phosphate | cytosol | 2.3.1.51 | SA43_RS11510 or WP_000965730.1 | -
DASYN140: CDP-diacylglycerol synthetase (n-C14:0) | CTP + proton + 1,2-ditetradecanoyl-sn-glycerol 3-phosphate -> CDP-1,2-ditetradecanoylglycerol + Diphosphate | cytosol | 2.7.7.41 | WP_000922422.1 or SA43_RS27140 | -
CDAPPA140: CDP-Diacylglycerol pyrophostatase (n-C14:0) | CDP-1,2-ditetradecanoylglycerol + Water -> CMP + 2 proton + 1,2-ditetradecanoyl-sn-glycerol 3-phosphate | cytosol | 3.6.1.26 | WP_000750756.1 or SA43_RS23660 | -
PGSA140: Phosphatidylglycerol synthase (n-C14:0) | CDP-1,2-ditetradecanoylglycerol + Glycerol 3-phosphate -> CMP + proton + Phosphatidylglycerophosphate (ditetradecanoyl, n-C14:0) | cytosol | 2.7.8.5 | SA43_RS17545 or WP_001160192.1 | -
PGPP140: phosphatidylglycerol phosphate phosphatase (n-C14:0) | Water + Phosphatidylglycerophosphate (ditetradecanoyl, n-C14:0) -> Phosphatidylglycerol (ditetradecanoyl, n-C14:0) + hydrogenphosphate | cytosol | 3.1.3.27 | (SA43_RS08585 or WP_000154063.1) or (WP_000948651.1 or SA43_RS18615) | -
CLPNS140: myristoyl-cardiolipin synthase | 2 Phosphatidylglycerol (ditetradecanoyl, n-C14:0) <-> cardiolipin (tetratetradecanoyl, n-C14:0) + Glycerol | cytosol | 2.7.8.- | SA43_RS18470 or SA43_RS17150 | -
CLPNS160: palmitoyl-cardiolipin synthase | 2 Phosphatidylglycerol (dihexadecanoyl, n-C16:0) <-> cardiolipin (tetrahexadecanoyl, n-C16:0) + Glycerol | cytosol | 2.7.8.- | SA43_RS18470 or SA43_RS17150 | -
CLPNS180: stearoyl-cardiolipin synthase | 2 Phosphatidylglycerol (dioctadecanoyl, n-C18:0) <-> cardiolipin (tetraoctadecanoyl, n-C18:0) + Glycerol | cytosol | 2.7.8.- | SA43_RS17150 or SA43_RS18470 | -
CLPNSAI15: anteisopentadecanoyl-cardiolipin synthase | 2 Phosphatidylglycerol (12-methyl-tetradecanoyl, anteiso-C15) <-> cardiolipin (12-methyl-tetradecanoyl, anteiso-C15) + Glycerol | cytosol | 2.7.8.- | SA43_RS17150 or SA43_RS18470 | -
CLPNSAI17: anteisoheptadecanoyl-cardiolipin synthase | 2 Phosphatidylglycerol (14-methyl-hexadecanoyl, anteiso-C17) <-> cardiolipin (14-methyl-hexadecanoyl, anteiso-C17) + Glycerol | cytosol | 2.7.8.- | SA43_RS18470 or SA43_RS17150 | -
CLPNSI14: isotetradecanoyl-cardiolipin synthase | 2 Phosphatidylglycerol (12-methyltridecanoyl, iso-C14) <-> cardiolipin (12-methyl-tridecanoyl, iso-C14) + Glycerol | cytosol | 2.7.8.- | SA43_RS18470 or SA43_RS17150 | -
CLPNSI15: isopentadecanoyl-cardiolipin synthase | 2 Phosphatidylglycerol (13-methyltetradecanoyl, iso-C15) <-> cardiolipin (13-methyl-tetradecanoyl, iso-C15) + Glycerol | cytosol | 2.7.8.- | SA43_RS17150 or SA43_RS18470 | -
CLPNSI16: isohexadecanoyl-cardiolipin synthase | 2 Phosphatidylglycerol (14-methylpentadecanoyl, iso-C16) <-> cardiolipin (14-methyl-pentadecanoyl, iso-C16) + Glycerol | cytosol | 2.7.8.- | SA43_RS17150 or SA43_RS18470 | -
CLPNSI17: isoheptadecanoyl-cardiolipin synthase | 2 Phosphatidylglycerol (15-methyl-hexadecanoyl, iso-C17) <-> cardiolipin (15-methyl-hexadecanoyl, iso-C17) + Glycerol | cytosol | 2.7.8.- | SA43_RS17150 or SA43_RS18470 | -
GLYCDx: Glycerol dehydrogenase | Glycerol + Nicotinamide adenine dinucleotide -> glycerone + proton + Nicotinamide adenine dinucleotide - reduced | cytosol | 1.1.1.6 | (WP_000258843.1 or SA43_RS09425 or SA43_RS15070 or SA43_RS23870 or WP_000374043.1) or (WP_000374043.1 or SA43_RS09425 or SA43_RS23870 or SA43_RS15070 or WP_000258843.1) | -
GLYK: Glycerol Kinase | ATP + Glycerol -> ADP + Glycerol 3-phosphate + proton | cytosol | 2.7.1.30 | SA43_RS23985 or WP_000136808.1 | -
G3PAT120: glycerol-3-phosphate acyltransferase (C12:0) | Dodecanoyl-ACP (n-C12:0ACP) + Glycerol 3-phosphate -> 1-acyl-sn-glycerol 3-phosphate(2-) + acyl carrier protein | cytosol | 2.3.1.15 | (SA43_RS23535 or WP_001272784.1) or (SA43_RS26135 and SA43_RS21250) | -
AGPAT120: 1-tetradecanoyl-sn-glycerol 3-phosphate O-acyltransferase (n-C12:0) | 1-acyl-sn-glycerol 3-phosphate(2-) + Dodecanoyl-ACP (n-C12:0ACP) -> acyl carrier protein + 1,2-didodecanoyl-sn-glycerol 3-phosphate | cytosol | 2.3.1.51 | WP_000965730.1 or SA43_RS11510 | -
DASYN120: CDP-diacylglycerol synthetase (n-C12:0) | CTP + proton + 1,2-didodecanoyl-sn-glycerol 3-phosphate -> CDP-1,2-didodecanoylglycerol + Diphosphate | cytosol | 2.7.7.41 | WP_000922422.1 or SA43_RS27140 | -
CDAPPA120: CDP-Diacylglycerol pyrophostatase (n-C12:0) | CDP-1,2-didodecanoylglycerol + Water -> CMP + 2 proton + 1,2-didodecanoyl-sn-glycerol 3-phosphate | cytosol | 3.6.1.26 | WP_000750756.1 or SA43_RS23660 | -
PGSA120: Phosphatidylglycerol synthase (n-C12:0) | CDP-1,2-didodecanoylglycerol + Glycerol 3-phosphate -> CMP + proton + Phosphatidylglycerophosphate (didodecanoyl, n-C12:0) | cytosol | 2.7.8.5 | WP_001160192.1 or SA43_RS17545 | -
PGPP120: phosphatidylglycerol phosphate phosphatase (n-C14:0) | Water + Phosphatidylglycerophosphate (didodecanoyl, n-C12:0) -> Phosphatidylglycerol (didodecanoyl, n-C12:0) + hydrogenphosphate | cytosol | 3.1.3.27 | (WP_000154063.1 or SA43_RS08585) or (SA43_RS18615 or WP_000948651.1) | -
PSSA120: Phosphatidylserine syntase (n-C12:0) | CDP-1,2-didodecanoylglycerol + L-serine -> CMP + proton + phosphatidylserine (didodecanoyl, n-C12:0) | cytosol | 2.7.8.8 | SA43_RS16755 | -
PSD120: Phosphatidylserine decarboxylase (n-C12:0) | proton + phosphatidylserine (didodecanoyl, n-C12:0) -> Carbon dioxide + phosphatidylethanolamine (didodecanoyl, n-C12:0) | cytosol | 4.1.1.65 | SA43_RS12920 | -
LPLIPAL1A120: Lysophospholipase L1 (2-acylglycerophosphotidate, n-C12:0) | 1-acyl-sn-glycerol 3-phosphate(2-) + Water -> laurate + Glycerol 3-phosphate + proton | cytosol | 3.1.1.5 | WP_000487685.1 or SA43_RS24285 | -
G3PAT140: glycerol-3-phosphate acyltransferase (C14:0) | Glycerol 3-phosphate + Myristoyl-ACP (n-C14:0ACP) -> 1-tetradecanoyl-sn-glycerol 3-phosphate + acyl carrier protein | cytosol | 2.3.1.15 | (SA43_RS23535 or WP_001272784.1) or (SA43_RS26135 and SA43_RS21250) | -
AGPAT140: 1-tetradecanoyl-sn-glycerol 3-phosphate O-acyltransferase (n-C14:0) | 1-tetradecanoyl-sn-glycerol 3-phosphate + Myristoyl-ACP (n-C14:0ACP) -> acyl carrier protein + 1,2-ditetradecanoyl-sn-glycerol 3-phosphate | cytosol | 2.3.1.51 | SA43_RS11510 or WP_000965730.1 | -
LPLIPAL1A140: Lysophospholipase L1 (2-acylglycerophosphotidate, n-C14:0) | 1-tetradecanoyl-sn-glycerol 3-phosphate + Water -> Glycerol 3-phosphate + proton + tetradecanoate (n-C14:0) | cytosol | 3.1.1.5 | WP_000487685.1 or SA43_RS24285 | -
G3PAT141: glycerol-3-phosphate acyltransferase (C14:1) | Glycerol 3-phosphate + cis-tetradec-7-enoyl-[acyl-carrier protein] (n-C14:1) -> 1-tetradec-7-enoyl-sn-glycerol 3-phosphate + acyl carrier protein | cytosol | 2.3.1.15 | (WP_001272784.1 or SA43_RS23535) or (SA43_RS21250 and SA43_RS26135) | -
AGPAT141: 1-tetradec-7-enoyl-sn-glycerol 3-phosphate O-acyltransferase (n-C14:1) | 1-tetradec-7-enoyl-sn-glycerol 3-phosphate + cis-tetradec-7-enoyl-[acyl-carrier protein] (n-C14:1) -> acyl carrier protein + 1,2-ditetradec-7-enoyl-sn-glycerol 3-phosphate | cytosol | 2.3.1.51 | SA43_RS11510 or WP_000965730.1 | -
DASYN141: CDP-diacylglycerol synthetase (n-C14:1) | CTP + proton + 1,2-ditetradec-7-enoyl-sn-glycerol 3-phosphate -> CDP-1,2-ditetradec-7-enoylglycerol + Diphosphate | cytosol | 2.7.7.41 | WP_000922422.1 or SA43_RS27140 | -
CDAPPA141: CDP-Diacylglycerol pyrophostatase (n-C14:1) | CDP-1,2-ditetradec-7-enoylglycerol + Water -> CMP + 2 proton + 1,2-ditetradec-7-enoyl-sn-glycerol 3-phosphate | cytosol | 3.6.1.26 | WP_000750756.1 or SA43_RS23660 | -
PGSA141: Phosphatidylglycerol synthase (n-C14:1) | CDP-1,2-ditetradec-7-enoylglycerol + Glycerol 3-phosphate -> CMP + proton + Phosphatidylglycerophosphate (ditetradec-7-enoyl, n-C14:1) | cytosol | 2.7.8.5 | SA43_RS17545 or WP_001160192.1 | -
PGPP141: phosphatidylglycerol phosphate phosphatase (n-C14:1) | Water + Phosphatidylglycerophosphate (ditetradec-7-enoyl, n-C14:1) -> Phosphatidylglycerol (ditetradec-7-enoyl, n-C14:1) + hydrogenphosphate | cytosol | 3.1.3.27 | (WP_000154063.1 or SA43_RS08585) or (SA43_RS18615 or WP_000948651.1) | -
PSSA141: Phosphatidylserine syntase (n-C14:1) | CDP-1,2-ditetradec-7-enoylglycerol + L-serine -> CMP + proton + phosphatidylserine (ditetradec-7-enoyl, n-C14:1) | cytosol | 2.7.8.8 | SA43_RS16755 | -
PSD141: Phosphatidylserine decarboxylase (n-C14:1) | proton + phosphatidylserine (ditetradec-7-enoyl, n-C14:1) -> Carbon dioxide + phosphatidylethanolamine (ditetradec-7-enoyl, n-C14:1) | cytosol | 4.1.1.65 | SA43_RS12920 | -
LPLIPAL1A141: Lysophospholipase L1 (2-acylglycerophosphotidate, n-C14:1) | 1-tetradec-7-enoyl-sn-glycerol 3-phosphate + Water -> Glycerol 3-phosphate + proton + tetradecenoate (n-C14:1) | cytosol | 3.1.1.5 | SA43_RS24285 or WP_000487685.1 | -
G3PAT160: glycerol-3-phosphate acyltransferase (C16:0) | Glycerol 3-phosphate + Palmitoyl-ACP (n-C16:0ACP) -> 1-hexadecanoyl-sn-glycerol 3-phosphate + acyl carrier protein | cytosol | 2.3.1.15 | (SA43_RS23535 or WP_001272784.1) or (SA43_RS21250 and SA43_RS26135) | -
ACOAAGPAT160: palmitoyl-1-acylglycerol-3-phosphate O-acyltransferase | 1-hexadecanoyl-sn-glycerol 3-phosphate + Palmitoyl-CoA (n-C16:0CoA) -> Coenzyme A + 1,2-dihexadecanoyl-sn-glycerol 3-phosphate | cytosol | 2.3.1.51 | WP_000965730.1 or SA43_RS11510 | -
DASYN160: CDP-diacylglycerol synthetase (n-C16:0) | CTP + proton + 1,2-dihexadecanoyl-sn-glycerol 3-phosphate -> CDP-1,2-dihexadecanoylglycerol + Diphosphate | cytosol | 2.7.7.41 | WP_000922422.1 or SA43_RS27140 | -
CDAPPA160: CDP-Diacylglycerol pyrophostatase (n-C16:0) | CDP-1,2-dihexadecanoylglycerol + Water -> CMP + 2 proton + 1,2-dihexadecanoyl-sn-glycerol 3-phosphate | cytosol | 3.6.1.26 | WP_000750756.1 or SA43_RS23660 | -
PGSA160: Phosphatidylglycerol synthase (n-C16:0) | CDP-1,2-dihexadecanoylglycerol + Glycerol 3-phosphate -> CMP + proton + Phosphatidylglycerophosphate (dihexadecanoyl, n-C16:0) | cytosol | 2.7.8.5 | WP_001160192.1 or SA43_RS17545 | -
PGPP160: phosphatidylglycerol phosphate phosphatase (n-C16:0) | Water + Phosphatidylglycerophosphate (dihexadecanoyl, n-C16:0) -> Phosphatidylglycerol (dihexadecanoyl, n-C16:0) + hydrogenphosphate | cytosol | 3.1.3.27 | (SA43_RS08585 or WP_000154063.1) or (SA43_RS18615 or WP_000948651.1) | -
PSSA160: Phosphatidylserine syntase (n-C16:0) | CDP-1,2-dihexadecanoylglycerol + L-serine -> CMP + proton + phosphatidylserine (dihexadecanoyl, n-C16:0) | cytosol | 2.7.8.8 | SA43_RS16755 | -
PSD160: Phosphatidylserine decarboxylase (n-C16:0) | proton + phosphatidylserine (dihexadecanoyl, n-C16:0) -> Carbon dioxide + phosphatidylethanolamine (dihexadecanoyl, n-C16:0) | cytosol | 4.1.1.65 | SA43_RS12920 | -
AGPAT160: 1-hexadecanoyl-sn-glycerol 3-phosphate O-acyltransferase (n-C16:0) | 1-hexadecanoyl-sn-glycerol 3-phosphate + Palmitoyl-ACP (n-C16:0ACP) -> acyl carrier protein + 1,2-dihexadecanoyl-sn-glycerol 3-phosphate | cytosol | 2.3.1.51 | WP_000965730.1 or SA43_RS11510 | -
LPLIPAL1A160: Lysophospholipase L1 (2-acylglycerophosphotidate, n-C16:0) | 1-hexadecanoyl-sn-glycerol 3-phosphate + Water -> Glycerol 3-phosphate + proton + Hexadecanoate (n-C16:0) | cytosol | 3.1.1.5 | WP_000487685.1 or SA43_RS24285 | -
G3PAT161: glycerol-3-phosphate acyltransferase (C16:1) | Glycerol 3-phosphate + cis-hexadec-9-enoyl-[acyl-carrier protein] (n-C16:1) -> 1-hexadec-9-enoyl-sn-glycerol 3-phosphate + acyl carrier protein | cytosol | 2.3.1.15 | (WP_001272784.1 or SA43_RS23535) or (SA43_RS21250 and SA43_RS26135) | -
AGPAT161: 1-hexadec-7-enoyl-sn-glycerol 3-phosphate O-acyltransferase (n-C16:1) | 1-hexadec-9-enoyl-sn-glycerol 3-phosphate + cis-hexadec-9-enoyl-[acyl-carrier protein] (n-C16:1) -> acyl carrier protein + 1,2-dihexadec-9-enoyl-sn-glycerol 3-phosphate | cytosol | 2.3.1.51 | WP_000965730.1 or SA43_RS11510 | -
DASYN161: CDP-diacylglycerol synthetase (n-C16:1) | CTP + proton + 1,2-dihexadec-9-enoyl-sn-glycerol 3-phosphate -> CDP-1,2-dihexadec-9-enoylglycerol + Diphosphate | cytosol | 2.7.7.41 | SA43_RS27140 or WP_000922422.1 | -
CDAPPA161: CDP-Diacylglycerol pyrophostatase (n-C16:1) | CDP-1,2-dihexadec-9-enoylglycerol + Water -> CMP + 2 proton + 1,2-dihexadec-9-enoyl-sn-glycerol 3-phosphate | cytosol | 3.6.1.26 | WP_000750756.1 or SA43_RS23660 | -
PGSA161: Phosphatidylglycerol synthase (n-C16:1) | CDP-1,2-dihexadec-9-enoylglycerol + Glycerol 3-phosphate -> CMP + proton + Phosphatidylglycerophosphate (dihexadec-9-enoyl, n-C16:1) | cytosol | 2.7.8.5 | SA43_RS17545 or WP_001160192.1 | -
PGPP161: phosphatidylglycerol phosphate phosphatase (n-C16:1) | Water + Phosphatidylglycerophosphate (dihexadec-9-enoyl, n-C16:1) -> Phosphatidylglycerol (dihexadec-9-enoyl, n-C16:1) + hydrogenphosphate | cytosol | 3.1.3.27 | (SA43_RS08585 or WP_000154063.1) or (WP_000948651.1 or SA43_RS18615) | -
PSSA161: Phosphatidylserine syntase (n-C16:1) | CDP-1,2-dihexadec-9-enoylglycerol + L-serine -> CMP + proton + phosphatidylserine (dihexadec-9-enoyl, n-C16:1) | cytosol | 2.7.8.8 | SA43_RS16755 | -
PSD161: Phosphatidylserine decarboxylase (n-C16:1) | proton + phosphatidylserine (dihexadec-9-enoyl, n-C16:1) -> Carbon dioxide + phosphatidylethanolamine (dihexadec-9enoyl, n-C16:1) | cytosol | 4.1.1.65 | SA43_RS12920 | -
LPLIPAL1A161: Lysophospholipase L1 (2-acylglycerophosphotidate, n-C16:1) | 1-hexadec-9-enoyl-sn-glycerol 3-phosphate + Water -> Glycerol 3-phosphate + proton + Hexadecenoate (n-C16:1) | cytosol | 3.1.1.5 | WP_000487685.1 or SA43_RS24285 | -
G3PAT180: glycerol-3-phosphate acyltransferase (C18:0) | Glycerol 3-phosphate + Octadecanoyl-ACP (n-C18:0ACP) -> 1-octadecanoyl-sn-glycerol 3-phosphate + acyl carrier protein | cytosol | 2.3.1.15 | (SA43_RS23535 or WP_001272784.1) or (SA43_RS26135 and SA43_RS21250) | -
ACOAAGPAT180: stearoyl-1-acylglycerol-3-phosphate O-acyltransferase | 1-octadecanoyl-sn-glycerol 3-phosphate + Stearoyl-CoA (n-C18:0CoA) -> Coenzyme A + 1,2-dioctadecanoyl-sn-glycerol 3-phosphate | cytosol | 2.3.1.51 | SA43_RS11510 or WP_000965730.1 | -
DASYN180: CDP-diacylglycerol synthetase (n-C18:0) | CTP + proton + 1,2-dioctadecanoyl-sn-glycerol 3-phosphate -> CDP-1,2-dioctadecanoylglycerol + Diphosphate | cytosol | 2.7.7.41 | SA43_RS27140 or WP_000922422.1 | -
CDAPPA180: CDP-Diacylglycerol pyrophostatase (n-C18:0) | CDP-1,2-dioctadecanoylglycerol + Water -> CMP + 2 proton + 1,2-dioctadecanoyl-sn-glycerol 3-phosphate | cytosol | 3.6.1.26 | WP_000750756.1 or SA43_RS23660 | -
PGSA180: Phosphatidylglycerol synthase (n-C18:0) | CDP-1,2-dioctadecanoylglycerol + Glycerol 3-phosphate -> CMP + proton + Phosphatidylglycerophosphate (dioctadecanoyl, n-C18:0) | cytosol | 2.7.8.5 | SA43_RS17545 or WP_001160192.1 | -
PGPP180: phosphatidylglycerol phosphate phosphatase (n-C18:0) | Water + Phosphatidylglycerophosphate (dioctadecanoyl, n-C18:0) -> Phosphatidylglycerol (dioctadecanoyl, n-C18:0) + hydrogenphosphate | cytosol | 3.1.3.27 | (SA43_RS08585 or WP_000154063.1) or (WP_000948651.1 or SA43_RS18615) | -
PSSA180: Phosphatidylserine syntase (n-C18:0) | CDP-1,2-dioctadecanoylglycerol + L-serine -> CMP + proton + phosphatidylserine (dioctadecanoyl, n-C18:0) | cytosol | 2.7.8.8 | SA43_RS16755 | -
PSD180: Phosphatidylserine decarboxylase (n-C18:0) | proton + phosphatidylserine (dioctadecanoyl, n-C18:0) -> Carbon dioxide + phosphatidylethanolamine (dioctadecanoyl, n-C18:0) | cytosol | 4.1.1.65 | SA43_RS12920 | -
AGPAT180: 1-octadecanoyl-sn-glycerol 3-phosphate O-acyltransferase (n-C18:0) | 1-octadecanoyl-sn-glycerol 3-phosphate + Octadecanoyl-ACP (n-C18:0ACP) -> acyl carrier protein + 1,2-dioctadecanoyl-sn-glycerol 3-phosphate | cytosol | 2.3.1.51 | WP_000965730.1 or SA43_RS11510 | -
LPLIPAL1A180: Lysophospholipase L1 (2-acylglycerophosphotidate, n-C18:0) | 1-octadecanoyl-sn-glycerol 3-phosphate + Water -> Glycerol 3-phosphate + proton + octadecanoate (n-C18:0) | cytosol | 3.1.1.5 | WP_000487685.1 or SA43_RS24285 | -
G3PAT181: glycerol-3-phosphate acyltransferase (C18:1) | Glycerol 3-phosphate + cis-octadec-11-enoyl-[acyl-carrier protein] (n-C18:1) -> 1-octadec-11-enoyl-sn-glycerol 3-phosphate + acyl carrier protein | cytosol | 2.3.1.15 | (WP_001272784.1 or SA43_RS23535) or (SA43_RS21250 and SA43_RS26135) | -
AGPAT181: 1-octadec-7-enoyl-sn-glycerol 3-phosphate O-acyltransferase (n-C18:1) | 1-octadec-11-enoyl-sn-glycerol 3-phosphate + cis-octadec-11-enoyl-[acyl-carrier protein] (n-C18:1) -> acyl carrier protein + 1,2-dioctadec-11-enoyl-sn-glycerol 3-phosphate | cytosol | 2.3.1.51 | WP_000965730.1 or SA43_RS11510 | -
DASYN181: CDP-diacylglycerol synthetase (n-C18:1) | CTP + proton + 1,2-dioctadec-11-enoyl-sn-glycerol 3-phosphate -> CDP-1,2-dioctadec-11-enoylglycerol + Diphosphate | cytosol | 2.7.7.41 | WP_000922422.1 or SA43_RS27140 | -
CDAPPA181: CDP-Diacylglycerol pyrophostatase (n-C18:1) | CDP-1,2-dioctadec-11-enoylglycerol + Water -> CMP + 2 proton + 1,2-dioctadec-11-enoyl-sn-glycerol 3-phosphate | cytosol | 3.6.1.26 | SA43_RS23660 or WP_000750756.1 | -
PGSA181: Phosphatidylglycerol synthase (n-C18:1) | CDP-1,2-dioctadec-11-enoylglycerol + Glycerol 3-phosphate -> CMP + proton + Phosphatidylglycerophosphate (dioctadec-11-enoyl, n-C18:1) | cytosol | 2.7.8.5 | WP_001160192.1 or SA43_RS17545 | -
PGPP181: phosphatidylglycerol phosphate phosphatase (n-C18:1) | Water + Phosphatidylglycerophosphate (dioctadec-11-enoyl, n-C18:1) -> Phosphatidylglycerol (dioctadec-11-enoyl, n-C18:1) + hydrogenphosphate | cytosol | 3.1.3.27 | (WP_000154063.1 or SA43_RS08585) or (SA43_RS18615 or WP_000948651.1) | -
PSSA181: Phosphatidylserine syntase (n-C18:1) | CDP-1,2-dioctadec-11-enoylglycerol + L-serine -> CMP + proton + phosphatidylserine (dioctadec-11-enoyl, n-C18:1) | cytosol | 2.7.8.8 | SA43_RS16755 | -
PSD181: Phosphatidylserine decarboxylase (n-C18:1) | proton + phosphatidylserine (dioctadec-11-enoyl, n-C18:1) -> Carbon dioxide + phosphatidylethanolamine (dioctadec-11-enoyl, n-C18:1) | cytosol | 4.1.1.65 | SA43_RS12920 | -
LPLIPAL1A181: Lysophospholipase L1 (2-acylglycerophosphotidate, n-C18:1) | 1-octadec-11-enoyl-sn-glycerol 3-phosphate + Water -> Glycerol 3-phosphate + proton + octadecenoate (n-C18:1) | cytosol | 3.1.1.5 | SA43_RS24285 or WP_000487685.1 | -
G3PATAI15: anteisopentadecanoyl-glycerol-3-phosphate O-acyltransferase | fa4coa,Anteiso-C15:0 CoA Anteisopentadecanoyl-CoA + Glycerol 3-phosphate + proton -> 1-anteisopentadecanoyl-sn-glycerol 3-phosphate (12-methyl-tetradecanoyl, anteiso-C15) + Coenzyme A | cytosol | 2.3.1.15 | (SA43_RS23535 or WP_001272784.1) or (SA43_RS21250 and SA43_RS26135) | -
ACOAAGPATAI15: anteisopentadecanoyl-1-acylglycerol-3-phosphate O-acyltransferase | 1-anteisopentadecanoyl-sn-glycerol 3-phosphate (12-methyl-tetradecanoyl, anteiso-C15) + fa4coa,Anteiso-C15:0 CoA Anteisopentadecanoyl-CoA -> Coenzyme A + proton + 1,2-dianteisopentadecanoyl-sn-glycerol 3-phosphate (12-methyl-tetradecanoyl, anteiso-C15) | cytosol | 2.3.1.51 | SA43_RS11510 or WP_000965730.1 | -
DASYNAI15: anteisopentadecanoyl-phosphatidate cytidylyltransferase | CTP + proton + 1,2-dianteisopentadecanoyl-sn-glycerol 3-phosphate (12-methyl-tetradecanoyl, anteiso-C15) -> CDP-1,2-dianteisopentadecanoylglycerol (12-methyl-tetradecanoyl, anteiso-C15) + Diphosphate | cytosol | 2.7.7.41 | SA43_RS27140 or WP_000922422.1 | -
PGSAAI15: anteisopentadecanoyl-CDPdiacylglycerolsn-glycerol-3-phosphate 3-phosphatidyltransferase | CDP-1,2-dianteisopentadecanoylglycerol (12-methyl-tetradecanoyl, anteiso-C15) + Glycerol 3-phosphate -> CMP + proton + Phosphatidylglycerophosphate (12-methyl-tetradecanoyl, anteiso-C15) | cytosol | 2.7.8.5 | SA43_RS17545 or WP_001160192.1 | -
PGPPAI15: anteisopentadecanoyl-Phosphatidylglycerophosphate phosphohydrolase | Water + Phosphatidylglycerophosphate (12-methyl-tetradecanoyl, anteiso-C15) -> Phosphatidylglycerol (12-methyl-tetradecanoyl, anteiso-C15) + hydrogenphosphate | cytosol | 3.1.3.27 | (SA43_RS08585 or WP_000154063.1) or (WP_000948651.1 or SA43_RS18615) | -
PSSAAI15: anteisopentadecanoyl-CDPdiacylglycerol-serine O-phosphatidyltransferase | CDP-1,2-dianteisopentadecanoylglycerol (12-methyl-tetradecanoyl, anteiso-C15) + L-serine -> CMP + proton + Phosphatidylserine (12-methyl-tetradecanoyl, anteiso-C15) | cytosol | 2.7.8.8 | SA43_RS16755 | -
PSDAI15: anteisopentadecanoyl-phosphatidylserine decarboxylase | proton + Phosphatidylserine (12-methyl-tetradecanoyl, anteiso-C15) -> Carbon dioxide + Phosphatidylethanolamine (12-methyl-tetradecanoyl, anteiso-C15) | cytosol | 4.1.1.65 | SA43_RS12920 | -
G3PATAI17: anteisoheptadecanoyl-glycerol-3-phosphate O-acyltransferase | fa12coa,Anteiso-C17:0 CoA Anteisoheptadecanoyl-CoA + Glycerol 3-phosphate -> 1-anteisoheptadecanoyl-sn-glycerol 3-phosphate (14-methyl-hexadecanoyl, anteiso-C17) + Coenzyme A | cytosol | 2.3.1.15 | (SA43_RS23535 or WP_001272784.1) or (SA43_RS26135 and SA43_RS21250) | -
ACOAAGPATAI17: anteisoheptadecanoyl-1-acylglycerol-3-phosphate O-acyltransferase | 1-anteisoheptadecanoyl-sn-glycerol 3-phosphate (14-methyl-hexadecanoyl, anteiso-C17) + fa12coa,Anteiso-C17:0 CoA Anteisoheptadecanoyl-CoA -> Coenzyme A + 1,2-dianteisoheptadecanoyl-sn-glycerol 3-phosphate (14-methyl-hexadecanoyl, anteiso-C17) | cytosol | 2.3.1.51 | WP_000965730.1 or SA43_RS11510 | -
DASYNAI17: anteisoheptadecanoyl-phosphatidate cytidylyltransferase | CTP + proton + 1,2-dianteisoheptadecanoyl-sn-glycerol 3-phosphate (14-methyl-hexadecanoyl, anteiso-C17) -> CDP-1,2-dianteisoheptadecanoylglycerol (14-methyl-hexadecanoyl, anteiso-C17) + Diphosphate | cytosol | 2.7.7.41 | SA43_RS27140 or WP_000922422.1 | -
PGSAAI17: anteisoheptadecanoyl-CDPdiacylglycerolsn-glycerol-3-phosphate 3-phosphatidyltransferase | CDP-1,2-dianteisoheptadecanoylglycerol (14-methyl-hexadecanoyl, anteiso-C17) + Glycerol 3-phosphate -> CMP + proton + Phosphatidylglycerophosphate (14-methyl-hexadecanoyl, anteiso-C17) | cytosol | 2.7.8.5 | WP_001160192.1 or SA43_RS17545 | -
PGPPAI17: anteisoheptadecanoyl-Phosphatidylglycerophosphate phosphohydrolase | Water + Phosphatidylglycerophosphate (14-methyl-hexadecanoyl, anteiso-C17) -> Phosphatidylglycerol (14-methyl-hexadecanoyl, anteiso-C17) + hydrogenphosphate | cytosol | 3.1.3.27 | (SA43_RS08585 or WP_000154063.1) or (SA43_RS18615 or WP_000948651.1) | -
PSSAAI17: anteisoheptadecanoyl-CDPdiacylglycerol-serine O-phosphatidyltransferase | CDP-1,2-dianteisoheptadecanoylglycerol (14-methyl-hexadecanoyl, anteiso-C17) + L-serine -> CMP + proton + Phosphatidylserine (14-methyl-hexadecanoyl, anteiso-C17) | cytosol | 2.7.8.8 | SA43_RS16755 | -
PSDAI17: anteisoheptadecanoyl-phosphatidylserine decarboxylase | proton + Phosphatidylserine (14-methyl-hexadecanoyl, anteiso-C17) -> Carbon dioxide + Phosphatidylethanolamine (14-methyl-hexadecanoyl, anteiso-C17) | cytosol | 4.1.1.65 | SA43_RS12920 | -